Cholesterol metabolism in Streptococcus mutans ATCC 25175
Subsystem of AGORA 1.03 Streptococcus mutans ATCC 25175, a genome-scale metabolic model of Streptococcus mutans ATCC 25175. It holds 3 reactions and 2 genes.

- Dimethylallyl diphosphate + Isopentenyl diphosphate => Geranyl diphosphate + Diphosphate in the cytosol. Dimethylallyltranstransferase (EC 2.5.1.1), encoded by unknown genes and g.31498.CDS.784 and unknown gene.
- Geranyl diphosphate + Isopentenyl diphosphate => Farnesyl diphosphate + Diphosphate in the cytosol. Geranyltranstransferase (EC 2.5.1.10), encoded by unknown genes and g.31498.CDS.784.
- Farnesyl diphosphate + Isopentenyl diphosphate => Diphosphate + trans,trans,cis-Geranylgeranyl diphosphate in the cytosol. Farnesyltranstransferase (Trans, Trans, Cis-Geranylgeranyl Diphosphate-Generating) (EC 2.5.1.-), encoded by g.31498.CDS.1803.

Genes: g.31498.CDS.784, g.31498.CDS.1803